Cardiolipin Biosynthesis CL(18:1(9Z)/18:0/20:5(5Z,8Z,11Z,14Z,17Z)/18:2(9Z,12Z)) (SMP0214533)

Organism: Homo sapiens
Category: Metabolite Pathway / Metabolic

Summary:
Cardiolipin (CL) is an important component of the inner mitochondrial membrane where it constitutes about 20% of the total lipid composition. It is essential for the optimal function of numerous enzymes that are involved in mitochondrial energy metabolism (Wikipedia). Cardiolipin biosynthesis occurs mainly in the mitochondria, but there also exists an alternative synthesis route for CDP-diacylglycerol that takes place in the endoplasmic reticulum. This second route may supplement this pathway. All membrane-localized enzymes are coloured dark green in the image. First, dihydroxyacetone phosphate (or glycerone phosphate) from glycolysis is used by the cytosolic enzyme glycerol-3-phosphate dehydrogenase [NAD(+)] to synthesize sn-glycerol 3-phosphate. Second, the mitochondrial outer membrane enzyme glycerol-3-phosphate acyltransferase esterifies an acyl-group to the sn-1 position of sn-glycerol 3-phosphate to form 1-acyl-sn-glycerol 3-phosphate (lysophosphatidic acid or LPA). Third, the enzyme 1-acyl-sn-glycerol-3-phosphate acyltransferase converts LPA into phosphatidic acid (PA or 1,2-diacyl-sn-glycerol 3-phosphate) by esterifying an acyl-group to the sn-2 position of the glycerol backbone. PA is then transferred to the inner mitochondrial membrane to continue cardiolipin synthesis. Fourth, magnesium-dependent phosphatidate cytidylyltransferase catalyzes the conversion of PA into CDP-diacylglycerol. Fifth, CDP-diacylglycerol--glycerol-3-phosphate 3-phosphatidyltransferase synthesizes phosphatidylglycerophosphate (PGP). Sixth, phosphatidylglycerophosphatase and protein-tyrosine phosphatase dephosphorylates PGP to form phosphatidylglycerol (PG). Last, cardiolipin synthase catalyzes the synthesis of cardiolipin by transferring a phosphatidyl group from a second CDP-diacylglycerol to PG. It requires a divalent metal cation cofactor.

Proteins:
Glycerol-3-phosphate dehydrogenase [NAD(+)], cytoplasmic (GPD1, P21695); 1-Acyl-sn-glycerol-3-phosphate acyltransferase epsilon (AGPAT5, Q9NUQ2); Phosphatidate cytidylyltransferase 2 (CDS2, O95674); CDP-diacylglycerol--glycerol-3-phosphate 3-phosphatidyltransferase, mitochondrial (PGS1, Q32NB8); Phosphatidylglycerophosphatase and protein-tyrosine phosphatase 1 (PTPMT1, Q8WUK0); Cardiolipin synthase (CRLS1, Q9UJA2); Glycerol-3-phosphate acyltransferase

Genes in the diagram:
GPAM

Metabolites:
CDP-DG(18:1(9Z)/18:0); Coenzyme A; Cytidine monophosphate; Cytidine triphosphate; Dihydroxyacetone phosphate; Glycerol 3-phosphate; Hydrogen Ion; LysoPA(18:1(9Z)/0:0); NAD; NADH; Oleoyl-CoA; PA(18:1(9Z)/18:0); PG(16:0/16:0); PGP(18:1(9Z)/18:0); Phosphate; Pyrophosphate; Stearoyl-CoA; Water

Reactions among these elements:
1. Dihydroxyacetone phosphate + NADH => Glycerol 3-phosphate + NAD; enzyme: Glycerol-3-phosphate dehydrogenase [NAD(+)], cytoplasmic (GPD1)
2. Oleoyl-CoA + Glycerol 3-phosphate => Coenzyme A + LysoPA(18:1(9Z)/0:0); enzyme: Glycerol-3-phosphate acyltransferase (GPAM), glycerol-3-phosphate acyltransferase
3. LysoPA(18:1(9Z)/0:0) + Stearoyl-CoA => PA(18:1(9Z)/18:0) + Coenzyme A; enzyme: 1-Acyl-sn-glycerol-3-phosphate acyltransferase epsilon (AGPAT5)
4. Cytidine triphosphate + PA(18:1(9Z)/18:0) => Pyrophosphate + CDP-DG(18:1(9Z)/18:0); enzyme: Phosphatidate cytidylyltransferase 2 (CDS2)
5. CDP-DG(18:1(9Z)/18:0) + Glycerol 3-phosphate => PGP(18:1(9Z)/18:0) + Cytidine monophosphate; enzyme: CDP-diacylglycerol--glycerol-3-phosphate 3-phosphatidyltransferase, mitochondrial (PGS1)

References:
PMID 16678169, PMID 21173190, PMID 22409430, PMID 18238778, PMID 16460752, PMID 24549054, PMID 7772607, PMID 14702039, PMID 17974005